NAD phosphorylation and dephosphorylation in an organism or community that the file does not name
Subsystem of filtered-Reactions.tbl (DriesClose/Validation-PaRMMoSaHN), a genome-scale metabolic model of an organism or community that the file does not name. It holds 6 reactions and 1 gene.

1. ATP:NAD+ 2'-phosphotransferase (rxn00077_c0), EC 2.7.1.23
   ATP + NAD → H+ + ADP + NADP  (cytosol)
   Genes: MAHDIM_02465

2. NAD kinase (GTP) (rxn10056_c0), EC 2.7.1.23
   NAD + GTP → H+ + NADP + GDP  (cytosol)
   Genes: MAHDIM_02465

3. NAD kinase (dATP) (rxn10057_c0), EC 2.7.1.23
   NAD + dATP → H+ + NADP + dADP  (cytosol)
   Genes: MAHDIM_02465

4. NAD kinase (dGTP) (rxn10058_c0), EC 2.7.1.23
   NAD + dGTP → H+ + NADP + dGDP  (cytosol)
   Genes: MAHDIM_02465

5. NAD kinase (dCTP) (rxn10059_c0), EC 2.7.1.23
   NAD + dCTP → H+ + NADP + dCDP  (cytosol)
   Genes: MAHDIM_02465

6. NAD kinase (dTTP) (rxn10060_c0), EC 2.7.1.23
   NAD + TTP → H+ + NADP + dTDP  (cytosol)
   Genes: MAHDIM_02465